Pathway: 2-Oxocarboxylic acid metabolism - Tatumella citrea
KEGG pathway tci01210
Organism: Tatumella citrea (Prokaryotes > Bacteria > Enterobacteria > Tatumella)
Projected from a reference pathway through KEGG orthologs, so not all of it need apply to this organism.
Class: Pathway map

2-Oxocarboxylic acids, also called 2-oxo acids and alpha-keto acids, are the most elementary set of metabolites that includes pyruvate (2-oxopropanoate), 2-oxobutanoate, oxaloacetate (2-oxosuccinate) and 2-oxoglutarate. This diagram illustrates the architecture of chain extension and modification reaction modules for 2-oxocarboxylic acids. The chain extension module RM001 is a tricarboxylic pathway where acetyl-CoA derived carbon is used to extend the chain length by one. The chain modification modules RM002 (including RM032) and RM033, together with a reductive amination step (RC00006 or RC00036), generate basic and branched-chain amino acids, respectively. The modification module RM030 is used in the biosynthesis of glucosinolates, a class of plant secondary metabolites, for conversion to oxime followed by addition of thio-glucose moiety. Furthermore, the chain extension from 2-oxoadipate to 2-oxosuberate is followed by coenzyme B biosynthesis in methonogenic archaea.

## Valine/isoleucine biosynthesis, pyruvate => valine / 2-oxobutanoate => isoleucine (module M00019, complete in this genome)
1. Pyruvate => (S)-2-Acetolactate. (S)-2-Acetolactate + CO2 <=> 2 Pyruvate (R00226, EC 2.2.1.6). Catalysed by acetolactate synthase I/II/III large subunit: A7K98_07980, A7K98_08000, A7K98_16255, A7K98_19700; acetolactate synthase I/III small subunit: A7K98_16250; acetolactate synthase II small subunit: ilvM (A7K98_19695).
2. (S)-2-Acetolactate <=> 3-Hydroxy-3-methyl-2-oxobutanoic acid (R05071, EC 1.1.1.86). Catalysed by ketol-acid reductoisomerase: A7K98_19670.
3. 3-Hydroxy-3-methyl-2-oxobutanoic acid => (R)-2,3-Dihydroxy-3-methylbutanoate. (R)-2,3-Dihydroxy-3-methylbutanoate + NADP+ <=> 3-Hydroxy-3-methyl-2-oxobutanoic acid + NADPH + H+ (R04440, EC 1.1.1.86). Catalysed by ketol-acid reductoisomerase: A7K98_19670.
- Alternative to steps 2-3: (S)-2-Acetolactate => (R)-2,3-Dihydroxy-3-methylbutanoate. (R)-2,3-Dihydroxy-3-methylbutanoate + NADP+ <=> (S)-2-Acetolactate + NADPH + H+ (R04439, EC 1.1.1.86). Catalysed by ketol-acid reductoisomerase: A7K98_19670.
4. (R)-2,3-Dihydroxy-3-methylbutanoate => 3-Methyl-2-oxobutanoic acid. (R)-2,3-Dihydroxy-3-methylbutanoate <=> 3-Methyl-2-oxobutanoic acid + H2O (R04441, EC 4.2.1.9). Catalysed by dihydroxy-acid dehydratase: A7K98_02905, A7K98_19685.
5. 3-Methyl-2-oxobutanoic acid <=> L-Valine. L-Valine + 2-Oxoglutarate <=> 3-Methyl-2-oxobutanoic acid + L-Glutamate (R01214, EC 2.6.1.42). Catalysed by branched-chain amino acid aminotransferase: A7K98_17190, A7K98_19690.
6. New starting compound: 2-Oxobutanoate => (S)-2-Aceto-2-hydroxybutanoate. Pyruvate + 2-Oxobutanoate <=> (S)-2-Aceto-2-hydroxybutanoate + CO2 (R08648, EC 2.2.1.6). Catalysed by acetolactate synthase I/II/III large subunit: A7K98_07980, A7K98_08000, A7K98_16255, A7K98_19700; acetolactate synthase I/III small subunit: A7K98_16250; acetolactate synthase II small subunit: ilvM.
7. (S)-2-Aceto-2-hydroxybutanoate <=> (R)-3-Hydroxy-3-methyl-2-oxopentanoate (R05069, EC 1.1.1.86). Catalysed by ketol-acid reductoisomerase: A7K98_19670.
8. (R)-3-Hydroxy-3-methyl-2-oxopentanoate => (R)-2,3-Dihydroxy-3-methylpentanoate. (R)-2,3-Dihydroxy-3-methylpentanoate + NADP+ <=> (R)-3-Hydroxy-3-methyl-2-oxopentanoate + NADPH + H+ (R05068, EC 1.1.1.86). Catalysed by ketol-acid reductoisomerase: A7K98_19670.
9. (R)-2,3-Dihydroxy-3-methylpentanoate => (S)-3-Methyl-2-oxopentanoic acid. (R)-2,3-Dihydroxy-3-methylpentanoate <=> (S)-3-Methyl-2-oxopentanoic acid + H2O (R05070, EC 4.2.1.9). Catalysed by dihydroxy-acid dehydratase: A7K98_02905, A7K98_19685.
10. (S)-3-Methyl-2-oxopentanoic acid <=> L-Isoleucine. L-Isoleucine + 2-Oxoglutarate <=> (S)-3-Methyl-2-oxopentanoic acid + L-Glutamate (R02199, EC 2.6.1.42). Catalysed by branched-chain amino acid aminotransferase: A7K98_17190, A7K98_19690.

## Citrate cycle, first carbon oxidation, oxaloacetate => 2-oxoglutarate (module M00010, complete in this genome)
1. Oxaloacetate + Acetyl-CoA => Citrate. Citrate + CoA <=> Acetyl-CoA + H2O + Oxaloacetate (R00351, EC 2.3.3.1). Catalysed by citrate synthase: A7K98_06195.
2. Citrate => Isocitrate. Citrate <=> cis-Aconitate + H2O (R01325, EC 4.2.1.3). Catalysed by aconitate hydratase: A7K98_10200; aconitate hydratase 2 / 2-methylisocitrate dehydratase: A7K98_16060. Then: Isocitrate <=> cis-Aconitate + H2O (R01900, EC 4.2.1.3). Catalysed by aconitate hydratase: A7K98_10200; aconitate hydratase 2 / 2-methylisocitrate dehydratase: A7K98_16060. Alternatively: Citrate <=> Isocitrate (R01324, EC 4.2.1.3). Catalysed by aconitate hydratase: A7K98_10200; aconitate hydratase 2 / 2-methylisocitrate dehydratase: A7K98_16060.
3. Isocitrate => 2-Oxoglutarate. Isocitrate + NADP+ <=> Oxalosuccinate + NADPH + H+ (R01899, EC 1.1.1.42). Catalysed by isocitrate dehydrogenase: A7K98_07740. Then: Oxalosuccinate <=> 2-Oxoglutarate + CO2 (R00268, EC 1.1.1.42). Catalysed by isocitrate dehydrogenase: A7K98_07740. Alternatively: Isocitrate + NADP+ <=> 2-Oxoglutarate + CO2 + NADPH + H+ (R00267, EC 1.1.1.42). Catalysed by isocitrate dehydrogenase: A7K98_07740.

## Ornithine biosynthesis, glutamate => ornithine (module M00028, complete in this genome)
1. L-Glutamate => N-Acetyl-L-glutamate. Acetyl-CoA + L-Glutamate <=> CoA + N-Acetyl-L-glutamate (R00259, EC 2.3.1.1). Catalysed by amino-acid N-acetyltransferase: A7K98_04525.
2. N-Acetyl-L-glutamate => N-Acetyl-L-glutamate 5-phosphate. ATP + N-Acetyl-L-glutamate <=> ADP + N-Acetyl-L-glutamate 5-phosphate (R02649, EC 2.7.2.8). Catalysed by acetylglutamate kinase: A7K98_19795.
3. N-Acetyl-L-glutamate 5-phosphate => N-Acetyl-L-glutamate 5-semialdehyde. N-Acetyl-L-glutamate 5-semialdehyde + Orthophosphate + NADP+ <=> N-Acetyl-L-glutamate 5-phosphate + NADPH + H+ (R03443, EC 1.2.1.38). Catalysed by N-acetyl-gamma-glutamyl-phosphate reductase: A7K98_19800.
4. N-Acetyl-L-glutamate 5-semialdehyde => N-Acetylornithine. N-Acetylornithine + 2-Oxoglutarate <=> N-Acetyl-L-glutamate 5-semialdehyde + L-Glutamate (R02283, EC 2.6.1.11). Catalysed by acetylornithine/N-succinyldiaminopimelate aminotransferase: argD (A7K98_00425).
5. N-Acetylornithine => L-Ornithine. N-Acetylornithine + H2O <=> Acetate + L-Ornithine (R00669, EC 3.5.1.16). Catalysed by acetylornithine deacetylase: A7K98_16790, A7K98_19805.

## Leucine biosynthesis, 2-oxoisovalerate => 2-oxoisocaproate (module M00432, complete in this genome)
1. 3-Methyl-2-oxobutanoic acid + Acetyl-CoA => alpha-Isopropylmalate. alpha-Isopropylmalate + CoA <=> Acetyl-CoA + 3-Methyl-2-oxobutanoic acid + H2O (R01213, EC 2.3.3.13). Catalysed by 2-isopropylmalate synthase: A7K98_05780, A7K98_16260.
2. alpha-Isopropylmalate => (2R,3S)-3-Isopropylmalate. alpha-Isopropylmalate <=> 2-Isopropylmaleate + H2O (R03968, EC 4.2.1.33). Catalysed by 3-isopropylmalate/(R)-2-methylmalate dehydratase large subunit: A7K98_16270; 3-isopropylmalate/(R)-2-methylmalate dehydratase small subunit: A7K98_16275. Then: (2R,3S)-3-Isopropylmalate <=> 2-Isopropylmaleate + H2O (R04001, EC 4.2.1.33). Catalysed by 3-isopropylmalate/(R)-2-methylmalate dehydratase large subunit: A7K98_16270; 3-isopropylmalate/(R)-2-methylmalate dehydratase small subunit: A7K98_16275.
3. (2R,3S)-3-Isopropylmalate => 4-Methyl-2-oxopentanoate. (2R,3S)-3-Isopropylmalate + NAD+ <=> (2S)-2-Isopropyl-3-oxosuccinate + NADH + H+ (R04426, EC 1.1.1.85). Catalysed by 3-isopropylmalate dehydrogenase: A7K98_16265. Then: 4-Methyl-2-oxopentanoate + CO2 <=> (2S)-2-Isopropyl-3-oxosuccinate (R01652). Non-enzymatic.

## Ectoine biosynthesis, aspartate => ectoine (module M00033, partly present)
1. L-Aspartate => 4-Phospho-L-aspartate. ATP + L-Aspartate <=> ADP + 4-Phospho-L-aspartate (R00480, EC 2.7.2.4). Catalysed by aspartate kinase: A7K98_18185.
2. 4-Phospho-L-aspartate => L-Aspartate 4-semialdehyde. L-Aspartate 4-semialdehyde + Orthophosphate + NADP+ <=> 4-Phospho-L-aspartate + NADPH + H+ (R02291, EC 1.2.1.11). Catalysed by aspartate-semialdehyde dehydrogenase: A7K98_00250.
3. L-Aspartate 4-semialdehyde => L-2,4-Diaminobutanoate. L-Glutamate + L-Aspartate 4-semialdehyde <=> 2-Oxoglutarate + L-2,4-Diaminobutanoate (R06977, EC 2.6.1.76). Catalysed by diaminobutyrate-2-oxoglutarate transaminase: A7K98_09635.
4. L-2,4-Diaminobutanoate => N(gamma)-Acetyldiaminobutyrate. Reaction R06978. No gene is listed for this step.
5. N(gamma)-Acetyldiaminobutyrate => Ectoine. Reaction R06979. No gene is listed for this step.

## Isoleucine biosynthesis, pyruvate => 2-oxobutanoate (module M00535, partly present)
1. Pyruvate => (R)-2-Methylmalate. Reaction R07399. No gene is listed for this step.
2. (R)-2-Methylmalate => 2-Methylmaleate. (R)-2-Methylmalate <=> 2-Methylmaleate + H2O (R03896, EC 4.2.1.35). Catalysed by 3-isopropylmalate/(R)-2-methylmalate dehydratase large subunit: A7K98_16270; 3-isopropylmalate/(R)-2-methylmalate dehydratase small subunit: A7K98_16275.
3. 2-Methylmaleate => D-erythro-3-Methylmalate. 2-Methylmaleate + H2O <=> D-erythro-3-Methylmalate (R03898, EC 4.2.1.35). Catalysed by 3-isopropylmalate/(R)-2-methylmalate dehydratase large subunit: A7K98_16270; 3-isopropylmalate/(R)-2-methylmalate dehydratase small subunit: A7K98_16275.
4. D-erythro-3-Methylmalate => 2-Oxobutanoate. 2-Oxobutanoate + CO2 + NADH + H+ <=> D-erythro-3-Methylmalate + NAD+ (R00994, EC 1.1.1.85). Catalysed by 3-isopropylmalate dehydrogenase: A7K98_16265.

## Further reactions
- 2-Oxoglutarate <=> L-Glutamate. L-Alanine + 2-Oxoglutarate <=> Pyruvate + L-Glutamate (R00258, EC 2.6.1.2). Catalysed by alanine-synthesizing transaminase: A7K98_13685.
- Links 2-Oxoglutarate + L-Phenylalanine and L-Glutamate + Phenylpyruvate. L-Phenylalanine + 2-Oxoglutarate <=> Phenylpyruvate + L-Glutamate (R00694, EC 2.6.1.1). Catalysed by aspartate aminotransferase: A7K98_02020, A7K98_02970; aspartate aminotransferase: A7K98_06910.
- Links 2-Oxoglutarate + L-Tyrosine and L-Glutamate + 3-(4-Hydroxyphenyl)pyruvate. L-Tyrosine + 2-Oxoglutarate <=> 3-(4-Hydroxyphenyl)pyruvate + L-Glutamate (R00734, EC 2.6.1.1). Catalysed by aspartate aminotransferase: A7K98_02020, A7K98_02970; aspartate aminotransferase: A7K98_06910.
- 2-Oxoglutarate => Succinyl-CoA. 2-Oxoglutarate + CoA + NAD+ <=> Succinyl-CoA + CO2 + NADH + H+ (R08549, EC 1.2.1.105). Catalysed by 2-oxoglutarate dehydrogenase E1 component: A7K98_06220; dihydrolipoyl dehydrogenase: A7K98_16075; 2-oxoglutarate dehydrogenase E2 component (dihydrolipoamide succinyltransferase): A7K98_06225.
- 2-Oxoadipate => Glutaryl-CoA. 2-Oxoadipate + CoA + NAD+ <=> Glutaryl-CoA + CO2 + NADH + H+ (R01933, EC 1.2.1.-). Catalysed by dihydrolipoyl dehydrogenase: A7K98_16075; 2-oxoglutarate dehydrogenase E2 component (dihydrolipoamide succinyltransferase): A7K98_06225.
- Pyruvate => Acetyl-CoA. Pyruvate + CoA + NAD+ <=> Acetyl-CoA + CO2 + NADH + H+ (R00209, EC 1.2.1.104). Catalysed by pyruvate dehydrogenase E1 component: A7K98_16085; dihydrolipoyl dehydrogenase: A7K98_16075; pyruvate dehydrogenase E2 component (dihydrolipoyllysine-residue acetyltransferase): aceF (A7K98_16080).
- (S)-2-Acetolactate => (R)-Acetoin. (S)-2-Acetolactate <=> (R)-Acetoin + CO2 (R02948, EC 4.1.1.5). Catalysed by acetolactate decarboxylase: A7K98_07985.
- 3-Methyl-2-oxobutanoic acid => 2-Methylpropanoyl-CoA. 3-Methyl-2-oxobutanoic acid + CoA + NAD+ <=> 2-Methylpropanoyl-CoA + CO2 + NADH + H+ (R01210, EC 1.2.1.25). Catalysed by dihydrolipoyl dehydrogenase: A7K98_16075.
- 2-Oxobutanoate <=> (S)-2-Aminobutanoate. (S)-2-Aminobutanoate + 2-Oxoglutarate <=> 2-Oxobutanoate + L-Glutamate (R10991, EC 2.6.1.42). Catalysed by branched-chain amino acid aminotransferase: A7K98_17190, A7K98_19690.
- (S)-3-Methyl-2-oxopentanoic acid => (S)-2-Methylbutanoyl-CoA. (S)-3-Methyl-2-oxopentanoic acid + CoA + NAD+ <=> (S)-2-Methylbutanoyl-CoA + CO2 + NADH + H+ (R03171, EC 1.2.1.25). Catalysed by dihydrolipoyl dehydrogenase: A7K98_16075.
- Oxaloacetate <=> L-Aspartate. L-Aspartate + 2-Oxoglutarate <=> Oxaloacetate + L-Glutamate (R00355, EC 2.6.1.1). Catalysed by aspartate aminotransferase: A7K98_02020, A7K98_02970; aspartate aminotransferase: A7K98_06910.
- alpha-Isopropylmalate => (2R,3S)-3-Isopropylmalate. (2R,3S)-3-Isopropylmalate <=> alpha-Isopropylmalate (R10170, EC 4.2.1.33). Catalysed by 3-isopropylmalate/(R)-2-methylmalate dehydratase large subunit: A7K98_16270; 3-isopropylmalate/(R)-2-methylmalate dehydratase small subunit: A7K98_16275.
- (2R,3S)-3-Isopropylmalate => 4-Methyl-2-oxopentanoate. (2R,3S)-3-Isopropylmalate + NAD+ <=> 4-Methyl-2-oxopentanoate + CO2 + NADH + H+ (R10052, EC 1.1.1.85). Catalysed by 3-isopropylmalate dehydrogenase: A7K98_16265.
- 4-Methyl-2-oxopentanoate <=> L-Leucine. L-Leucine + 2-Oxoglutarate <=> 4-Methyl-2-oxopentanoate + L-Glutamate (R01090, EC 2.6.1.42). Catalysed by branched-chain amino acid aminotransferase: A7K98_17190, A7K98_19690.
- 4-Methyl-2-oxopentanoate => 3-Methylbutanoyl-CoA. 4-Methyl-2-oxopentanoate + CoA + NAD+ <=> 3-Methylbutanoyl-CoA + CO2 + NADH + H+ (R01651, EC 1.2.1.25). Catalysed by dihydrolipoyl dehydrogenase: A7K98_16075.
- 2-(2'-Methylthio)ethylmalic acid <=> 3-(2'-Methylthio)ethylmalic acid (R08620, EC 4.2.1.170). Catalysed by 3-isopropylmalate/(R)-2-methylmalate dehydratase large subunit: A7K98_16270.
- Links 2-Oxo-5-methylthiopentanoic acid and Homomethionine. 2-Oxo-5-methylthiopentanoic acid + L-Amino acid <=> Homomethionine + 2-Oxo acid (R08622, EC 2.6.1.-). Catalysed by branched-chain amino acid aminotransferase: A7K98_17190, A7K98_19690.
- 2-(3'-Methylthio)propylmalic acid <=> 3-(3'-Methylthio)propylmalic acid (R08624, EC 4.2.1.170). Catalysed by 3-isopropylmalate/(R)-2-methylmalate dehydratase large subunit: A7K98_16270.
- Links 2-Oxo-6-methylthiohexanoic acid and Dihomomethionine. 2-Oxo-6-methylthiohexanoic acid + L-Amino acid <=> Dihomomethionine + 2-Oxo acid (R08626, EC 2.6.1.-). Catalysed by branched-chain amino acid aminotransferase: A7K98_17190, A7K98_19690.
- 2-(4'-Methylthio)butylmalic acid <=> 3-(4'-Methylthio)butylmalic acid (R08628, EC 4.2.1.170). Catalysed by 3-isopropylmalate/(R)-2-methylmalate dehydratase large subunit: A7K98_16270.
- 2-(5'-Methylthio)pentylmalic acid <=> 3-(5'-Methylthio)pentylmalic acid (R08634, EC 4.2.1.170). Catalysed by 3-isopropylmalate/(R)-2-methylmalate dehydratase large subunit: A7K98_16270.
- 2-(6'-Methylthio)hexylmalic acid <=> 3-(6'-Methylthio)hexylmalic acid (R08641, EC 4.2.1.170). Catalysed by 3-isopropylmalate/(R)-2-methylmalate dehydratase large subunit: A7K98_16270.
- 2-(7'-Methylthio)heptylmalic acid <=> 3-(7'-Methylthio)heptylmalic acid (R08645, EC 4.2.1.170). Catalysed by 3-isopropylmalate/(R)-2-methylmalate dehydratase large subunit: A7K98_16270.

## Modules complete in this genome
- Valine/isoleucine biosynthesis, pyruvate => valine / 2-oxobutanoate => isoleucine (M00019)
- Ornithine biosynthesis, glutamate => ornithine (M00028)
- Citrate cycle, first carbon oxidation, oxaloacetate => 2-oxoglutarate (M00010)
- Citrate cycle, second carbon oxidation, 2-oxoglutarate => oxaloacetate (M00011)
- Leucine biosynthesis, 2-oxoisovalerate => 2-oxoisocaproate (M00432)
- Pyruvate oxidation, pyruvate => acetyl-CoA (M00307)

## Related pathways
- Citrate cycle (TCA cycle); Arginine biosynthesis; Alanine, aspartate and glutamate metabolism; Glycine, serine and threonine metabolism; Cysteine and methionine metabolism; Valine, leucine and isoleucine biosynthesis; Lysine biosynthesis; Lysine degradation; Pyruvate metabolism; Propanoate metabolism; Methane metabolism
